One subsystem of KBase model GCF_000819445.1, a genome-scale metabolic model of Corynebacterium humireducens NBRC 106098 = DSM 45392: 15 reactions and 7 genes.
The model file names no subsystems; reactions are grouped by the subsystem or pathway that their identifiers have in BiGG, VMH, KEGG or MetaCyc, so a group may be only a fragment of its pathway.

- 2-Oxoglutarate + L-Tyrosine <=> L-Glutamate + p-hydroxyphenylpyruvate in the cytosol. L-Tyrosine:2-oxoglutarate aminotransferase (EC 2.6.1.1, 2.6.1.5, 2.6.1.57), encoded by B842_RS00770 and B842_RS08665.
- Chorismate <=> Isochorismate in the cytosol. Chorismate hydroxymutase (EC 5.4.4.2, 5.4.99.6), encoded by B842_RS05880.
- 2-Oxoglutarate + H+ + Isochorismate => CO2 + 2-Succinyl-5-enolpyruvyl-6-hydroxy-3-cyclohexene-1-carboxylate in the cytosol. 2-succinyl-5-enolpyruvyl-6-hydroxy-3-cyclohexene-1-carboxylate synthase (EC 2.2.1.9), encoded by B842_RS01625.
- 2-Succinyl-5-enolpyruvyl-6-hydroxy-3-cyclohexene-1-carboxylate => Pyruvate + SHCHC in the cytosol. 2-succinyl-6-hydroxy-2,4-cyclohexadiene-1-carboxylate synthase (EC 4.2.99.20), no gene assigned.
- SHCHC => H2O + Succinylbenzoate in the cytosol. (1R,6R)-6-hydroxy-2-succinylcyclohexa-2,4-diene-1-carboxylate hydrolyase (2-succinylbenzoate-forming) (EC 4.2.1.113), encoded by B842_RS01615.
- ATP + CoA + Succinylbenzoate => PPi + AMP + H+ + Succinylbenzoyl-CoA in the cytosol. O-Succinylbenzoate:CoA ligase (AMP-forming) (EC 6.2.1.26), encoded by B842_RS01600.
- Succinylbenzoyl-CoA => CoA + 1-4-Dihydroxy-2-naphthoate in the cytosol. O-Succinylbenzoyl-CoA 1,4-dihydroxy-2-naphthoate-lyase (EC 4.1.3.36), encoded by B842_RS01605.
- H+ + Succinylbenzoyl-CoA => H2O + 1,4-Dihydroxy-2-naphthoyl-CoA in the cytosol. 4-(2-carboxyphenyl)-4-oxobutanoyl-CoA dehydratase (cyclizing) (EC 4.1.3.36), encoded by B842_RS01605.
- S-Adenosyl-L-methionine + 2-Octaprenyl-6-methoxy-1,4-benzoquinone => S-Adenosyl-homocysteine + H+ + 2-Octaprenyl-3-methyl-6-methoxy-1,4-benzoquinone in the cytosol. rxn03397_c0 (EC 2.1.1.201), no gene assigned.
- NADPH + O2 + H+ + 2-Octaprenyl-3-methyl-6-methoxy-1,4-benzoquinone => H2O + NADP + 2-Octaprenyl-3-methyl-5-hydroxy-6-methoxy-1,4-benzoquinone in the cytosol. 2-Octaprenyl-3-methyl-6-methoxy-1,4-benzoquinone ,NADPH2:oxygen oxidoreductase (EC 1.14.13.-), no gene assigned.
- S-Adenosyl-L-methionine + 2-Octaprenyl-3-methyl-5-hydroxy-6-methoxy-1,4-benzoquinone => S-Adenosyl-homocysteine + H+ + Ubiquinone-8 in the cytosol. 3-demethylubiquinone-9 3-o-methyltransferase (EC 2.1.1.64), no gene assigned.
- S-Adenosyl-L-methionine + 2-Octaprenyl-6-hydroxyphenol => S-Adenosyl-homocysteine + H+ + 2-Octaprenyl-6-methoxyphenol in the cytosol. S-adenosyl-L-methionine:3-(all-trans-octaprenyl)benzene-1,2-diol 2-O-methyltransferase (EC 2.1.1.222), no gene assigned.
- Chorismate => Pyruvate + 4-Hydroxybenzoate in the cytosol. chorismate pyruvate-lyase (4-hydroxybenzoate-forming) (EC 4.1.3.40), no gene assigned.
- 4-Hydroxybenzoate + Farnesylfarnesylgeraniol => PPi + H+ + 3-Octaprenyl-4-hydroxybenzoate in the cytosol. all-trans-octaprenyl-diphosphate:4-hydroxybenzoate 3-octaprenyltransferase (EC 2.5.1.-, 2.5.1.39), no gene assigned.
- H+ + 3-Octaprenyl-4-hydroxybenzoate => CO2 + 2-Octaprenylphenol in the cytosol. 3-octaprenyl-4-hydroxybenzoate carboxy-lyase (EC 4.1.1.-), no gene assigned.

Genes: B842_RS01605, B842_RS00770, B842_RS08665, B842_RS01625, B842_RS01600, B842_RS05880, B842_RS01615

Subsystem: Ubiquinone and other terpenoid-quinone biosynthesis